Cardiolipin Biosynthesis CL(22:5(4Z,7Z,10Z,13Z,16Z)/16:0/22:5(7Z,10Z,13Z,16Z,19Z)/16:1(9Z)) (SMP0072252, PW073268)

Organism: Mus musculus
Category: Metabolic

Summary:
Cardiolipin (CL) is an important component of the inner mitochondrial membrane where it constitutes about 20% of the total lipid composition. It is essential for the optimal function of numerous enzymes that are involved in mitochondrial energy metabolism (Wikipedia). Cardiolipin biosynthesis occurs mainly in the mitochondria, but there also exists an alternative synthesis route for CDP-diacylglycerol that takes place in the endoplasmic reticulum. This second route may supplement this pathway. All membrane-localized enzymes are coloured dark green in the image. First, dihydroxyacetone phosphate (or glycerone phosphate) from glycolysis is used by the cytosolic enzyme glycerol-3-phosphate dehydrogenase [NAD(+)] to synthesize sn-glycerol 3-phosphate. Second, the mitochondrial outer membrane enzyme glycerol-3-phosphate acyltransferase esterifies an acyl-group to the sn-1 position of sn-glycerol 3-phosphate to form 1-acyl-sn-glycerol 3-phosphate (lysophosphatidic acid or LPA). Third, the enzyme 1-acyl-sn-glycerol-3-phosphate acyltransferase converts LPA into phosphatidic acid (PA or 1,2-diacyl-sn-glycerol 3-phosphate) by esterifying an acyl-group to the sn-2 position of the glycerol backbone. PA is then transferred to the inner mitochondrial membrane to continue cardiolipin synthesis. Fourth, magnesium-dependent phosphatidate cytidylyltransferase catalyzes the conversion of PA into CDP-diacylglycerol. Fifth, CDP-diacylglycerol--glycerol-3-phosphate 3-phosphatidyltransferase synthesizes phosphatidylglycerophosphate (PGP). Sixth, phosphatidylglycerophosphatase and protein-tyrosine phosphatase dephosphorylates PGP to form phosphatidylglycerol (PG). Last, cardiolipin synthase catalyzes the synthesis of cardiolipin by transferring a phosphatidyl group from a second CDP-diacylglycerol to PG. It requires a divalent metal cation cofactor.

Reactions and transport:
1. NADH + Dihydroxyacetone phosphate + Hydrogen Ion => NAD + Glycerol 3-phosphate; enzyme: Glycerol-3-phosphate dehydrogenase [NAD(+)], cytoplasmic (Gpd1)
2. Osbondoyl-CoA + Glycerol 3-phosphate => Coenzyme A + LPA(22:5(4Z,7Z,10Z,13Z,16Z)/0:0); enzyme: Glycerol-3-phosphate acyltransferase 1, mitochondrial (Gpam)
3. Palmityl-CoA + LPA(22:5(4Z,7Z,10Z,13Z,16Z)/0:0) => Coenzyme A + PA(22:5(4Z,7Z,10Z,13Z,16Z)/16:0); enzyme: 1-acyl-sn-glycerol-3-phosphate acyltransferase epsilon (Agpat5)
4. Transport: PA(22:5(4Z,7Z,10Z,13Z,16Z)/16:0) [Mitochondrial Outer Membrane] => PA(22:5(4Z,7Z,10Z,13Z,16Z)/16:0) [Mitochondrial Inner Membrane]
5. Cytidine triphosphate + PA(22:5(4Z,7Z,10Z,13Z,16Z)/16:0) => Pyrophosphate + CDP-DG(22:5(4Z,7Z,10Z,13Z,16Z)/16:0); enzyme: Phosphatidate cytidylyltransferase 2 (Cds2); EC 2.7.7.41
6. Glycerol 3-phosphate + CDP-DG(22:5(4Z,7Z,10Z,13Z,16Z)/16:0) => Cytidine monophosphate + PGP(22:5(4Z,7Z,10Z,13Z,16Z)/16:0); enzyme: CDP-diacylglycerol--glycerol-3-phosphate 3-phosphatidyltransferase, mitochondrial (Pgs1); EC 2.7.8.5
7. Water + PGP(22:5(4Z,7Z,10Z,13Z,16Z)/16:0) => PG(22:5(4Z,7Z,10Z,13Z,16Z)/16:0) + Phosphate; enzyme: Phosphatidylglycerophosphatase and protein-tyrosine phosphatase 1 (Ptpmt1)
8. PG(22:5(4Z,7Z,10Z,13Z,16Z)/16:0) + CDP-DG(22:5(7Z,10Z,13Z,16Z,19Z)/16:1(9Z)) => Cytidine monophosphate + CL(22:5(4Z,7Z,10Z,13Z,16Z)/16:0/22:5(7Z,10Z,13Z,16Z,19Z)/16:1(9Z)); enzyme: Cardiolipin synthase (CMP-forming) (Crls1)

Linked pathways:
Glycolysis via Dihydroxyacetone phosphate

Proteins:
Glycerol-3-phosphate acyltransferase 1, mitochondrial (Gpam, Q61586); Phosphatidylglycerophosphatase and protein-tyrosine phosphatase 1 (Ptpmt1, Q66GT5); CDP-diacylglycerol--glycerol-3-phosphate 3-phosphatidyltransferase, mitochondrial (Pgs1, Q8BHF7); Phosphatidate cytidylyltransferase 2 (Cds2, Q99L43); 1-acyl-sn-glycerol-3-phosphate acyltransferase epsilon (Agpat5, Q9D1E8); Cardiolipin synthase (CMP-forming) (Crls1, Q80ZM8); Glycerol-3-phosphate dehydrogenase [NAD(+)], cytoplasmic (Gpd1, P13707)

Metabolites:
CDP-DG(22:5(4Z,7Z,10Z,13Z,16Z)/16:0); CDP-DG(22:5(7Z,10Z,13Z,16Z,19Z)/16:1(9Z)); CL(22:5(4Z,7Z,10Z,13Z,16Z)/16:0/22:5(7Z,10Z,13Z,16Z,19Z)/16:1(9Z)); Coenzyme A; Cytidine monophosphate; Cytidine triphosphate; Dihydroxyacetone phosphate; Glycerol 3-phosphate; Hydrogen Ion; LPA(22:5(4Z,7Z,10Z,13Z,16Z)/0:0); NAD; NADH; Osbondoyl-CoA; PA(22:5(4Z,7Z,10Z,13Z,16Z)/16:0); PG(22:5(4Z,7Z,10Z,13Z,16Z)/16:0); PGP(22:5(4Z,7Z,10Z,13Z,16Z)/16:0); Palmityl-CoA; Phosphate; Pyrophosphate; Water